Pentose and glucuronate interconversions - Roseburia intestinalis M50/1
KEGG pathway rim00040
Organism: Roseburia intestinalis M50/1 (Prokaryotes > Bacteria > Clostridia > Roseburia)
Genes are placed on KEGG's reference pathway by orthology. The organism may not use every step.
Class: Metabolism > Carbohydrate metabolism

Glucuronate degradation, glucuronate => pyruvate + glyceraldehyde-3P (module M00061, complete in this genome)
(1) D-Glucuronate <=> D-Fructuronate (R01482, EC 5.3.1.12). Catalysed by glucuronate isomerase: ROI_24040.
(2) D-Fructuronate <=> D-Mannonate. D-Mannonate + NAD+ <=> D-Fructuronate + NADH + H+ (R02454, EC 1.1.1.57). Catalysed by fructuronate reductase: ROI_04070.
(3) D-Mannonate <=> 2-Dehydro-3-deoxy-D-gluconate. D-Mannonate <=> 2-Dehydro-3-deoxy-D-gluconate + H2O (R05606, EC 4.2.1.8). Catalysed by mannonate dehydratase: ROI_04010.
(4) 2-Dehydro-3-deoxy-D-gluconate <=> 2-Dehydro-3-deoxy-6-phospho-D-gluconate. ATP + 2-Dehydro-3-deoxy-D-gluconate <=> ADP + 2-Dehydro-3-deoxy-6-phospho-D-gluconate (R01541, EC 2.7.1.45). Catalysed by 2-dehydro-3-deoxygluconokinase: ROI_08940, ROI_08950.
(5) 2-Dehydro-3-deoxy-6-phospho-D-gluconate <=> Pyruvate + D-Glyceraldehyde 3-phosphate. 2-Dehydro-3-deoxy-6-phospho-D-gluconate <=> D-Glyceraldehyde 3-phosphate + Pyruvate (R05605, EC 4.1.2.14). Catalysed by 2-dehydro-3-deoxyphosphogluconate aldolase / (4S)-4-hydroxy-2-oxoglutarate aldolase: ROI_35560.

Galacturonate degradation, bacteria, galacturonate => pyruvate + glyceraldehyde-3P (module M00631, complete in this genome)
(1) D-Galacturonate <=> D-Tagaturonate (R01983, EC 5.3.1.12). Catalysed by glucuronate isomerase: ROI_24040.
(2) D-Tagaturonate => D-Altronate. D-Altronate + NAD+ <=> D-Tagaturonate + NADH + H+ (R02555, EC 1.1.1.58). Catalysed by tagaturonate reductase: ROI_24020.
(3) D-Altronate => 2-Dehydro-3-deoxy-D-gluconate. D-Altronate <=> 2-Dehydro-3-deoxy-D-gluconate + H2O (R01540, EC 4.2.1.7). Catalysed by altronate hydrolase: ROI_24010.
(4) 2-Dehydro-3-deoxy-D-gluconate <=> 2-Dehydro-3-deoxy-6-phospho-D-gluconate. Reaction R01541 (ROI_08940, ROI_08950), as in step 4 of module M00061.
(5) 2-Dehydro-3-deoxy-6-phospho-D-gluconate <=> Pyruvate + D-Glyceraldehyde 3-phosphate. Reaction R05605 (ROI_35560), as in step 5 of module M00061.

Further reactions
UDP-glucose <=> UDP-glucuronate. UDP-glucose + H2O + 2 NAD+ <=> UDP-glucuronate + 2 NADH + 2 H+ (R00286, EC 1.1.1.22). Catalysed by UDPglucose 6-dehydrogenase: ROI_08330.
beta-D-Glucuronoside => D-Glucuronate. H2O + beta-D-Glucuronoside <=> D-Glucuronate + Alcohol (R01478, EC 3.2.1.31). Catalysed by beta-glucuronidase: ROI_10030.
Xylitol <=> D-Xylulose. Xylitol + NAD+ <=> D-Xylulose + NADH + H+ (R01896, EC 1.1.1.14). Catalysed by L-iditol 2-dehydrogenase: ROI_38250.
D-Xylulose <=> D-Xylulose 5-phosphate. ATP + D-Xylulose <=> ADP + D-Xylulose 5-phosphate (R01639, EC 2.7.1.17). Catalysed by xylulokinase: ROI_38750.
Pectin => Pectate. Pectin + n H2O <=> n Methanol + Pectate (R02362, EC 3.1.1.11). Catalysed by pectinesterase: ROI_13760.
5-Dehydro-4-deoxy-D-glucuronate <=> (4S)-4,6-Dihydroxy-2,5-dioxohexanoate (R04383, EC 5.3.1.17). Catalysed by 4-deoxy-L-threo-5-hexosulose-uronate ketol-isomerase: ROI_24050.
4-Deoxy-L-threo-hex-4-enopyranuronate <=> 5-Dehydro-4-deoxy-D-glucuronate (R13196, EC 4.2.99.25). Catalysed by unsaturated pyranuronate lyase: ROI_19790.
D-Ribulose 5-phosphate <=> D-Xylulose 5-phosphate (R01529, EC 5.1.3.1). Catalysed by ribulose-phosphate 3-epimerase: ROI_28050.
D-Ribulose 1-phosphate <=> Glycerone phosphate + Glycolaldehyde (R12696, EC 4.1.2.17). Catalysed by L-fuculose-phosphate aldolase: ROI_13770.
L-Arabinose <=> L-Ribulose (R01761, EC 5.3.1.4). Catalysed by L-arabinose isomerase: ROI_39010.
L-Ribulose 5-phosphate <=> L-Xylulose 5-phosphate (R03244, EC 5.1.3.22). Catalysed by L-ribulose-5-phosphate 3-epimerase: ROI_23880.
L-Ribulose 5-phosphate <=> D-Xylulose 5-phosphate (R05850, EC 5.1.3.4). Catalysed by L-ribulose-5-phosphate 4-epimerase: ROI_39050.
D-Ribitol 5-phosphate <=> CDP-ribitol. CTP + D-Ribitol 5-phosphate <=> Diphosphate + CDP-ribitol (R02921, EC 2.7.7.40). Catalysed by D-ribitol-5-phosphate cytidylyltransferase: ROI_04790.

Modules complete in this genome
Glucuronate degradation, glucuronate => pyruvate + glyceraldehyde-3P (M00061)
Galacturonate degradation, bacteria, galacturonate => pyruvate + glyceraldehyde-3P (M00631)
